A KEGG organism pathway
Organism: Sporosarcina sp. FA9 (Prokaryotes > Bacteria > Bacilli > Sporosarcina)
Genes are placed on KEGG's reference pathway by orthology. The organism may not use every step.
Only part of this genome's gene assignments is listed here.

Reactions
* D-Fructose 1,6-bisphosphate => D-Fructose 6-phosphate. D-Fructose 1,6-bisphosphate + H2O <=> D-Fructose 6-phosphate + Orthophosphate (R00762, EC 3.1.3.11). Catalysed by fructose-1,6-bisphosphatase II: glpX (ACP8HH_01655).

The pathway described above: Pentose phosphate pathway - Sporosarcina sp. FA9
KEGG pathway spoq00030
Class: Metabolism > Carbohydrate metabolism
